# Mismatch repair - Glaesserella parasuis SH03
KEGG pathway hpas03430
Organism: Glaesserella parasuis SH03 (Prokaryotes > Bacteria > other Gammaproteobacteria > Glaesserella)
Genes are placed on KEGG's reference pathway by orthology. The organism may not use every step.
Class: Genetic Information Processing > Replication and repair

DNA mismatch repair (MMR) is a highly conserved biological pathway that plays a key role in maintaining genomic stability. MMR corrects DNA mismatches generated during DNA replication, thereby preventing mutations from becoming permanent in dividing cells. MMR also suppresses homologous recombination and was recently shown to play a role in DNA damage signaling. Defects in MMR are associated with genome-wide instability, predisposition to certain types of cancer including HNPCC, resistance to certain chemotherapeutic agents, and abnormalities in meiosis and sterility in mammalian systems. The Escherichia coli MMR pathway has been extensively studied and is well characterized. In E. coli, the mismatch-activated MutS-MutL-ATP complex licenses MutH to incise the nearest unmethylated GATC sequence. UvrD and an exonuclease generate a gap. This gap is filled by pol III and DNA ligase. The GATC sites are then methylated by Dam. Several human MMR proteins have been identified based on their homology to E. coli MMR proteins. These include human homologs of MutS and MutL. Although E. coli MutS and MutL proteins are homodimers, human MutS and MutL homologs are heterodimers. The role of hemimethylated dGATC sites as a signal for strand discrimination is not conserved from E. coli to human. Human MMR is presumed to be nick-directed in vivo, and is thought to discriminate daughter and template strands using a strand-specific nick.

Genes
  JL26_09450: DNA mismatch repair protein MutS [K03555]
  JL26_07310: DNA mismatch repair protein MutL [K03572]
  JL26_07270: DNA mismatch repair protein MutH [K03573]
  uvrD (JL26_00565): DNA-dependent helicase II [K03657; EC 5.6.2.4]
  sbcB (JL26_05990): exonuclease I [K01141; EC 3.1.11.1]
  xseA (JL26_04130): exodeoxyribonuclease VII large subunit [K03601; EC 3.1.11.6]
  JL26_02785: exodeoxyribonuclease VII small subunit [K03602; EC 3.1.11.6]
  JL26_04695: ssDNA exonuclease RecJ [K07462; EC 3.1.-.-]
  JL26_01105: single-stranded DNA-binding protein [K03111]
  JL26_00210: single-stranded DNA-binding protein [K03111]
  JL26_04175: single-stranded DNA-binding protein [K03111]
  dnaE (JL26_08760): DNA polymerase III subunit alpha [K02337; EC 2.7.7.7]
  JL26_09305: DNA polymerase III subunit beta [K02338; EC 2.7.7.7]
  JL26_01600: DNA polymerase III subunit delta [K02340; EC 2.7.7.7]
  JL26_10185: DNA polymerase III subunit delta' [K02341; EC 2.7.7.7]
  JL26_02010: DNA polymerase III subunit epsilon [K02342; EC 2.7.7.7]
  JL26_09940: DNA polymerase III subunit chi [K02339; EC 2.7.7.7]
  JL26_07765: DNA polymerase III subunit psi [K02344; EC 2.7.7.7]
  ligA (JL26_06065): NAD-dependent DNA ligase LigA [K01972; EC 6.5.1.2]
  JL26_06215: DNA adenine methylase [K06223; EC 2.1.1.72]
